Starch and sucrose metabolism in an organism or community that the file does not name
Subsystem of SRR9274897.asm1 (Gibbons-Lab/2021_microbiome_course_data), a genome-scale metabolic model of an organism or community that the file does not name. It holds 10 reactions and 9 genes.
The model file names no subsystems; reactions are grouped by the subsystem or pathway that their identifiers have in BiGG, VMH, KEGG or MetaCyc, so a group may be only a fragment of its pathway.

1. Beta-glucosidase (BGLA), EC 3.2.1.21, 3.2.1.74
   Cellobiose + H2O <-> 2 D-Glucose  (cytosol)
   Genes: k141_167_193 or k141_52_93
   KEGG R00306, R06104; MetaNetX MNXR96241

2. Maltose 6  phosphate glucosidase (MAL6PG), EC 3.2.1.122
   H2O + Maltose 6'-phosphate <-> D-Glucose 6-phosphate + D-Glucose  (cytosol)
   Rhea 20421, 20422; KEGG R00838, R06115; MetaNetX MNXR101336

3. Beta-glucoside kinase (BGLK)
   ATP + Cellobiose + H2O -> ADP + D-Glucose 6-phosphate + D-Glucose + H+  (cytosol)
   Genes: k141_53_52
   MetaNetX MNXR96243

4. Glycogen synthase  ADPGlc   4 units (GLCS3_1)
   4 ADPglucose -> 4 ADP + Glycogen 4 units linear glucan + 4 H+  (cytosol)

5. 1 4 alpha glucan branching enzyme  glyg4n   bglyg4n (GLBRAN3)
   Glycogen 4 units linear glucan -> Branching glycogen 4 units  (cytosol)

6. Glycogen debranching enzyme  bglyg4n   glyg4n (GLDBRAN3)
   Branching glycogen 4 units -> Glycogen 4 units linear glucan  (cytosol)
   Genes: k141_49_1

7. Isoamylase (ISOAML)
   Branching glycogen 4 units + H2O -> Maltotetraose  (cytosol)
   Genes: k141_49_1

8. Alpha glucosidase (MALT), EC 3.2.1.20
   H2O + Maltose -> 2 D-Glucose  (cytosol)
   Genes: k141_122_80 or k141_49_2 or k141_92_113
   KEGG R00028; MetaNetX MNXR101350

9. Maltose phosphorylase (MPL), EC 2.4.1.8
   Maltose + Phosphate -> Beta D Glucose 1 phosphate + D-Glucose  (cytosol)
   Genes: k141_49_10
   Rhea 21116, 21117; KEGG R01555, R06040; MetaNetX MNXR101717

10. PGMT_2
   Beta D Glucose 1 phosphate -> D-Glucose 6-phosphate  (cytosol)
   Genes: k141_139_115

Genes: k141_167_193, k141_52_93, k141_53_52, k141_49_1, k141_122_80, k141_49_2, k141_92_113, k141_49_10, k141_139_115